blankName (QuantitativeBiology/ai-hackathon-humangem): Acyl-CoA hydrolysis
Organism: Homo sapiens
68 reactions and 9 genes.

1. Propanoyl-CoA hydrolase, EC 3.1.2.2
   H2O + propanoyl-CoA → CoA + H+ + propanoate  (cytosol)
   Genes: ACOT7
   Evidence: PMID 11013297, 11013297
   Rhea 40104, 40103

2. Lauroyl-CoA hydrolase, EC 3.1.2.2
   H2O + lauroyl-CoA → CoA + H+ + lauric acid  (cytosol)
   Genes: ACOT1 or ACOT7 or BAAT or ACOT13

3. Tridecanoyl-CoA hydrolase, EC 3.1.2.2
   H2O + tridecanoyl-CoA → CoA + H+ + tridecylic acid  (cytosol)
   Genes: ACOT1 or ACOT7 or BAAT or ACOT13

4. Myristoyl-CoA hydrolase, EC 3.1.2.2
   H2O + myristoyl-CoA → CoA + H+ + myristic acid  (cytosol)
   Genes: ACOT1 or ACOT7 or BAAT or ACOT13 or THEM4

5. (9E)-tetradecenoyl-CoA hydrolase, EC 3.1.2.2
   (9E)-tetradecenoyl-CoA + H2O → (9E)-tetradecenoic acid + CoA + H+  (cytosol)
   Genes: ACOT1 or ACOT7 or BAAT or ACOT13 or THEM4

6. (7Z)-tetradecenoyl-CoA hydrolase, EC 3.1.2.2
   (7Z)-tetradecenoyl-CoA + H2O → (7Z)-tetradecenoic acid + CoA + H+  (cytosol)
   Genes: ACOT1 or ACOT7 or BAAT or ACOT13 or THEM4

7. 5-tetradecenoyl-CoA hydrolase, EC 3.1.2.2
   5-tetradecenoyl-CoA + H2O → CoA + H+ + physeteric acid  (cytosol)
   Genes: ACOT1 or ACOT7 or BAAT or ACOT13 or THEM4

8. Pentadecanoyl-CoA hydrolase, EC 3.1.2.2
   H2O + pentadecanoyl-CoA → CoA + H+ + pentadecylic acid  (cytosol)
   Genes: ACOT1 or ACOT7 or BAAT or ACOT13 or THEM4

9. Palmitoyl-CoA hydrolase, EC 3.1.2.2
   H2O + palmitoyl-CoA → CoA + H+ + palmitate  (cytosol)
   Genes: ACOT1 or ACOT7 or BAAT or ACOT13 or THEM4
   Rhea 16645; KEGG R01274

10. Palmitoleoyl-CoA hydrolase, EC 3.1.2.2
   H2O + palmitoleoyl-CoA → CoA + H+ + palmitolate  (cytosol)
   Genes: ACOT1 or ACOT7 or BAAT or ACOT13 or THEM4

11. 7-hexadecenoyl-CoA hydrolase, EC 3.1.2.2
   7-hexadecenoyl-CoA + H2O → 7-palmitoleic acid + CoA + H+  (cytosol)
   Genes: ACOT1 or ACOT7 or BAAT or ACOT13 or THEM4

12. Heptadecanoyl-CoA hydrolase, EC 3.1.2.2
   H2O + heptadecanoyl-CoA → CoA + H+ + margaric acid  (cytosol)
   Genes: ACOT1 or ACOT7 or BAAT or ACOT13 or THEM4

13. (10Z)-heptadecenoyl-CoA hydrolase, EC 3.1.2.2
   (10Z)-heptadecenoyl-CoA + H2O → (10Z)-heptadecenoic acid + CoA + H+  (cytosol)
   Genes: ACOT1 or ACOT7 or BAAT or ACOT13 or THEM4

14. 9-heptadecenoyl-CoA hydrolase, EC 3.1.2.2
   9-heptadecenoyl-CoA + H2O → 9-heptadecylenic acid + CoA + H+  (cytosol)
   Genes: ACOT1 or ACOT7 or BAAT or ACOT13 or THEM4

15. Stearoyl-CoA hydrolase, EC 3.1.2.2
   H2O + stearoyl-CoA → CoA + H+ + stearate  (cytosol)
   Genes: ACOT1 or ACOT7 or BAAT or ACOT13 or THEM4
   Evidence: PMID 10092594, 9153233, 16103133, 16940157, 16103133, 16940157, 10578051, 16103133, 16940157, 16103133, 16940157, 16103133, 16940157, 16940157
   Rhea 30139; KEGG R08174; MetaNetX MNXR99133

16. (13Z)-octadecenoyl-CoA hydrolase, EC 3.1.2.2
   (13Z)-octadecenoyl-CoA + H2O → (13Z)-octadecenoic acid + CoA + H+  (cytosol)
   Genes: ACOT1 or ACOT7 or BAAT or ACOT13 or THEM4

17. Cis-vaccenoyl-CoA hydrolase, EC 3.1.2.2
   cis-vaccenoyl-CoA + H2O → cis-vaccenic acid + CoA + H+  (cytosol)
   Genes: ACOT1 or ACOT7 or BAAT or ACOT13 or THEM4

18. Oleoyl-CoA hydrolase, EC 3.1.2.2
   H2O + oleoyl-CoA → CoA + H+ + oleate  (cytosol)
   Genes: ACOT1 or ACOT7 or BAAT or ACOT13 or THEM4
   MetaNetX MNXR99134

19. (9E)-octadecenoyl-CoA hydrolase, EC 3.1.2.2
   (9E)-octadecenoyl-CoA + H2O → CoA + elaidate + H+  (cytosol)
   Genes: ACOT1 or ACOT7 or BAAT or ACOT13 or THEM4

20. (7Z)-octadecenoyl-CoA hydrolase, EC 3.1.2.2
   (7Z)-octadecenoyl-CoA + H2O → (7Z)-octadecenoic acid + CoA + H+  (cytosol)
   Genes: ACOT1 or ACOT7 or BAAT or ACOT13 or THEM4

21. (6Z,9Z)-octadecadienoyl-CoA hydrolase, EC 3.1.2.2
   (6Z,9Z)-octadecadienoyl-CoA + H2O → (6Z,9Z)-octadecadienoic acid + CoA + H+  (cytosol)
   Genes: ACOT1 or ACOT7 or BAAT or ACOT13 or THEM4

22. Nonadecanoyl-CoA hydrolase, EC 3.1.2.2
   H2O + nonadecanoyl-CoA → CoA + H+ + nonadecylic acid  (cytosol)
   Genes: ACOT1 or BAAT or ACOT6

23. Eicosanoyl-CoA hydrolase, EC 3.1.2.2
   eicosanoyl-CoA + H2O → CoA + eicosanoate + H+  (cytosol)
   Genes: ACOT1 or BAAT or ACOT6
   Evidence: PMID 10092594, 9153233, 16103133, 16940157, 16103133, 16940157, 10578051, 16103133, 16940157, 16103133, 16940157, 16103133, 16940157, 16940157
   Rhea 40148, 40147; KEGG R08175; MetaNetX MNXR103462

24. (13Z)-eicosenoyl-CoA hydrolase, EC 3.1.2.2
   (13Z)-eicosenoyl-CoA + H2O → (13Z)-eicosenoic acid + CoA + H+  (cytosol)
   Genes: ACOT1 or BAAT or ACOT6

25. (11Z)-eicosenoyl-CoA hydrolase, EC 3.1.2.2
   (11Z)-eicosenoyl-CoA + H2O → cis-gondoic acid + CoA + H+  (cytosol)
   Genes: ACOT1 or BAAT or ACOT6
   KEGG R08186; MetaNetX MNXR103844

26. 9-eicosenoyl-CoA hydrolase, EC 3.1.2.2
   9-eicosenoyl-CoA + H2O → 9-eicosenoic acid + CoA + H+  (cytosol)
   Genes: ACOT1 or BAAT or ACOT6

27. (8Z,11Z)-eicosadienoyl-CoA hydrolase, EC 3.1.2.2
   (8Z,11Z)-eicosadienoyl-CoA + H2O → 8,11-eicosadienoic acid + CoA + H+  (cytosol)
   Genes: ACOT1 or BAAT or ACOT6

28. (5Z,8Z,11Z)-eicosatrienoyl-CoA hydrolase, EC 3.1.2.2
   (5Z,8Z,11Z)-eicosatrienoyl-CoA + H2O → CoA + H+ + mead acid  (cytosol)
   Genes: ACOT1 or BAAT or ACOT6

29. Heneicosanoyl-CoA hydrolase, EC 3.1.2.2
   H2O + heneicosanoyl-CoA → CoA + H+ + heneicosanoic acid  (cytosol)
   Genes: BAAT or ACOT6

30. Docosanoyl-CoA hydrolase, EC 3.1.2.2
   docosanoyl-CoA + H2O → behenic acid + CoA + H+  (cytosol)
   Genes: BAAT or ACOT6
   Evidence: PMID 10092594, 9153233, 16103133, 16940157, 16103133, 16940157, 10578051, 16103133, 16940157, 16103133, 16940157, 16103133, 16940157, 16940157
   Rhea 40783; KEGG R08184; MetaNetX MNXR103463

31. (13Z)-docosenoyl-CoA hydrolase, EC 3.1.2.2
   (13Z)-docosenoyl-CoA + H2O → cis-erucic acid + CoA + H+  (cytosol)
   Genes: BAAT or ACOT6
   KEGG R08187; MetaNetX MNXR103845

32. (11Z)-docosenoyl-CoA hydrolase, EC 3.1.2.2
   (11Z)-docosenoyl-CoA + H2O → cis-cetoleic acid + CoA + H+  (cytosol)
   Genes: BAAT or ACOT6

33. Tricosanoyl-CoA hydrolase, EC 3.1.2.2
   H2O + tricosanoyl-CoA → CoA + H+ + tricosanoic acid  (cytosol)
   Genes: BAAT or ACOT6

34. Tetracosenoyl-CoA hydrolase, EC 3.1.2.2
   H2O + tetracosanoyl-CoA → CoA + H+ + lignocerate  (cytosol)
   Genes: BAAT or ACOT6
   Evidence: PMID 10092594, 9153233, 16103133, 16940157, 16103133, 16940157, 10578051, 16103133, 16940157, 16103133, 16940157, 16103133, 16940157, 16940157
   KEGG R08185; MetaNetX MNXR103464, MNXR111757

35. (15Z)-tetracosenoyl-CoA hydrolase, EC 3.1.2.2
   (15Z)-tetracosenoyl-CoA + H2O → CoA + H+ + nervonic acid  (cytosol)
   Genes: BAAT or ACOT6
   KEGG R08188; MetaNetX MNXR103843

36. Hexacosanoyl-CoA hydrolase, EC 3.1.2.2
   H2O + hexacosanoyl-CoA → cerotic acid + CoA + H+  (cytosol)
   Genes: BAAT or ACOT6

37. Hexacosenoyl-CoA hydrolase, EC 3.1.2.2
   H2O + hexacosenoyl-CoA → CoA + H+ + ximenic acid  (cytosol)
   Genes: BAAT or ACOT6

38. Linolenoyl-CoA hydrolase, EC 3.1.2.2
   H2O + linolenoyl-CoA → CoA + H+ + linolenate  (cytosol)
   Genes: ACOT1 or ACOT7 or BAAT
   KEGG R08178

39. (6Z,9Z,12Z,15Z)-octadecatetraenoyl-CoA hydrolase, EC 3.1.2.2
   (6Z,9Z,12Z,15Z)-octadecatetraenoyl-CoA + H2O → CoA + H+ + stearidonic acid  (cytosol)
   Genes: ACOT1 or ACOT7 or BAAT

40. (8Z,11Z,14Z,17Z)-eicosatetraenoyl-CoA hydrolase, EC 3.1.2.2
   (8Z,11Z,14Z,17Z)-eicosatetraenoyl-CoA + H2O → CoA + H+ + omega-3-arachidonic acid  (cytosol)
   Genes: ACOT1 or BAAT or ACOT6

41. (5Z,8Z,11Z,14Z,17Z)-eicosapentaenoyl-CoA hydrolase, EC 3.1.2.2
   (5Z,8Z,11Z,14Z,17Z)-eicosapentaenoyl-CoA + H2O → CoA + EPA + H+  (cytosol)
   Genes: ACOT1 or BAAT or ACOT6
   Rhea 67712; KEGG R08179

42. (7Z,10Z,13Z,16Z,19Z)-docosapentaenoyl-CoA hydrolase, EC 3.1.2.2
   (7Z,10Z,13Z,16Z,19Z)-docosapentaenoyl-CoA + H2O → CoA + DPA + H+  (cytosol)
   Genes: BAAT or ACOT6
   KEGG R08189

43. (9Z,12Z,15Z,18Z,21Z)-tetracosapentaenoyl-CoA hydrolase, EC 3.1.2.2
   (9Z,12Z,15Z,18Z,21Z)-tetracosapentaenoyl-CoA + H2O → (9Z,12Z,15Z,18Z,21Z)-TPA + CoA + H+  (cytosol)
   Genes: BAAT or ACOT6

44. (6Z,9Z,12Z,15Z,18Z,21Z)-tetracosahexaenoyl-CoA hydrolase, EC 3.1.2.2
   (6Z,9Z,12Z,15Z,18Z,21Z)-tetracosahexaenoyl-CoA + H2O → (6Z,9Z,12Z,15Z,18Z,21Z)-THA + CoA + H+  (cytosol)
   Genes: BAAT or ACOT6

45. (4Z,7Z,10Z,13Z,16Z,19Z)-docosahexaenoyl-CoA hydrolase, EC 3.1.2.2
   (4Z,7Z,10Z,13Z,16Z,19Z)-docosahexaenoyl-CoA + H2O → CoA + DHA + H+  (cytosol)
   Genes: BAAT or ACOT6
   Rhea 67700; KEGG R08180

46. (11Z,14Z,17Z)-eicosatrienoyl-CoA hydrolase, EC 3.1.2.2
   (11Z,14Z,17Z)-eicosatrienoyl-CoA + H2O → (11Z,14Z,17Z)-eicosatrienoic acid + CoA + H+  (cytosol)
   Genes: ACOT1 or ACOT7 or BAAT
   KEGG R08192

47. 13,16,19-docosatrienoyl-CoA hydrolase, EC 3.1.2.2
   13,16,19-docosatrienoyl-CoA + H2O → 13,16,19-docosatrienoic acid + CoA + H+  (cytosol)
   Genes: BAAT or ACOT6

48. 10,13,16,19-docosatetraenoyl-CoA hydrolase, EC 3.1.2.2
   10,13,16,19-docosatetraenoyl-CoA + H2O → 10,13,16,19-docosatetraenoic acid + CoA + H+  (cytosol)
   Genes: BAAT or ACOT6

49. 12,15,18,21-tetracosatetraenoyl-CoA hydrolase, EC 3.1.2.2
   12,15,18,21-tetracosatetraenoyl-CoA + H2O → 12,15,18,21-tetracosatetraenoic acid + CoA + H+  (cytosol)
   Genes: BAAT or ACOT6

50. Linoleoyl-CoA hydrolase, EC 3.1.2.2
   H2O + linoleoyl-CoA → CoA + H+ + linoleate  (cytosol)
   Genes: ACOT1 or ACOT7 or BAAT or ACOT13 or THEM4
   KEGG R08177

51. Gamma-linolenoyl-CoA hydrolase, EC 3.1.2.2
   gamma-linolenoyl-CoA + H2O → CoA + gamma-linolenate + H+  (cytosol)
   Genes: ACOT1 or ACOT7 or BAAT or ACOT13 or THEM4
   KEGG R08181

52. Dihomo-gamma-linolenoyl-CoA hydrolase, EC 3.1.2.2
   dihomo-gamma-linolenoyl-CoA + H2O → CoA + dihomo-gamma-linolenate + H+  (cytosol)
   Genes: ACOT1 or ACOT7 or BAAT or ACOT13 or THEM4
   KEGG R08182

53. Arachidonyl-CoA hydrolase, EC 3.1.2.2
   arachidonyl-CoA + H2O → arachidonate + CoA + H+  (cytosol)
   Genes: ACOT1 or ACOT7 or BAAT or ACOT13 or THEM4
   KEGG R08183

54. (7Z,10Z,13Z,16Z)-docosatetraenoyl-CoA hydrolase, EC 3.1.2.2
   (7Z,10Z,13Z,16Z)-docosatetraenoyl-CoA + H2O → adrenic acid + CoA + H+  (cytosol)
   Genes: BAAT or ACOT6
   KEGG R08191

55. (9Z,12Z,15Z,18Z)-tetracosatetraenoyl-CoA hydrolase, EC 3.1.2.2
   (9Z,12Z,15Z,18Z)-tetracosatetraenoyl-CoA + H2O → (9Z,12Z,15Z,18Z)-TTA + CoA + H+  (cytosol)
   Genes: BAAT or ACOT6

56. (6Z,9Z,12Z,15Z,18Z)-tetracosapentaenoyl-CoA hydrolase, EC 3.1.2.2
   (6Z,9Z,12Z,15Z,18Z)-tetracosapentaenoyl-CoA + H2O → (6Z,9Z,12Z,15Z,18Z)-TPA + CoA + H+  (cytosol)
   Genes: BAAT or ACOT6

57. (4Z,7Z,10Z,13Z,16Z)-docosapentaenoyl-CoA hydrolase, EC 3.1.2.2
   (4Z,7Z,10Z,13Z,16Z)-docosapentaenoyl-CoA + H2O → (4Z,7Z,10Z,13Z,16Z)-DPA + CoA + H+  (cytosol)
   Genes: BAAT or ACOT6

58. (11Z,14Z)-eicosadienoyl-CoA hydrolase, EC 3.1.2.2
   (11Z,14Z)-eicosadienoyl-CoA + H2O → (11Z,14Z)-eicosadienoic acid + CoA + H+  (cytosol)
   Genes: ACOT1 or BAAT or ACOT6
   KEGG R08190

59. (13Z,16Z)-docosadienoyl-CoA hydrolase, EC 3.1.2.2
   (13Z,16Z)-docosadienoyl-CoA + H2O → (13Z,16Z)-docosadienoic acid + CoA + H+  (cytosol)
   Genes: BAAT or ACOT6
   KEGG R08273

60. 10,13,16-docosatrienoyl-CoA hydrolase, EC 3.1.2.2
   10,13,16-docosatrienoyl-CoA + H2O → 10,13,16-docosatriynoic acid + CoA + H+  (cytosol)
   Genes: BAAT or ACOT6

61. Propanoyl-CoA hydrolase (peroxisomal), EC 3.1.2.2
   H2O + propanoyl-CoA → CoA + H+ + propanoate  (peroxisome)
   Genes: ACOT8 or ACOT4
   Evidence: PMID 11013297, 11013297
   Rhea 40104, 40103; MetaNetX MNXR103712

62. Acetyl-CoA hydrolase (peroxisomal), EC 3.1.2.27
   acetyl-CoA + H2O → acetate + CoA + H+  (peroxisome)
   Genes: ACOT8 or ACOT4
   Evidence: PMID 10092594, 16756494
   Rhea 20290, 20289; KEGG R00227; MetaNetX MNXR95363

63. Formyl-CoA hydrolase
   formyl-CoA + H2O → CoA + formate + H+  (peroxisome)
   Evidence: PMID 9166898
   Rhea 19742, 19741; KEGG R00521; MetaNetX MNXR99473

64. Formyl-CoA hydrolase
   formyl-CoA + H2O → CoA + formate + H+  (cytosol)
   Evidence: PMID 9166898
   Rhea 19742, 19741; KEGG R00521; MetaNetX MNXR99473

65. Butyryl-CoA hydrolase, EC 3.1.2.2
   butyryl-CoA + H2O → butyrate + CoA + H+  (cytosol)
   Genes: ACOT12
   Rhea 40112, 40111

66. Octanoyl-CoA hydrolase, EC 3.1.2.2
   H2O + octanoyl-CoA → CoA + H+ + octanoic acid  (cytosol)
   Genes: ACOT7
   Rhea 30144, 30143

67. Decanoyl-CoA hydrolase, EC 3.1.2.2
   decanoyl-CoA + H2O → CoA + decanoic acid + H+  (cytosol)
   Genes: ACOT7
   Rhea 40060, 40059

68. Undecanoyl-CoA hydrolase, EC 3.1.2.2
   H2O + undecanoyl-CoA → CoA + H+ + undecylic acid  (cytosol)
   Genes: ACOT7